AGORA2 Staphylococcus aureus subsp aureus ATCC 51811: Purine synthesis
Organism: Staphylococcus aureus subsp aureus ATCC 51811
11 reactions and 11 genes.

- N6-(1,2-Dicarboxyethyl)-AMP ⇌ AMP + Fumarate in the cytosol. adenylsuccinate lyase (EC 4.3.2.2), encoded by HMPREF0782_RS15975.
- (S)-2-[5-Amino-1-(5-phospho-D-ribosyl)imidazole-4-carboxamido]succinate ⇌ 5-Amino-1-(5-Phospho-D-ribosyl)imidazole-4-carboxamide + Fumarate in the cytosol. adenylosuccinate lyase (EC 4.3.2.2), encoded by HMPREF0782_RS15975.
- 10-Formyltetrahydrofolate + 5-Amino-1-(5-Phospho-D-ribosyl)imidazole-4-carboxamide ⇌ 5-Formamido-1-(5-phospho-D-ribosyl)imidazole-4-carboxamide + 5,6,7,8-Tetrahydrofolate in the cytosol. Phosphoribosylaminoimidazolecarboxamide Formyltransferase (EC 2.1.2.3), encoded by 762962.3.995_12.peg.
- H2O + IMP ⇌ 5-Formamido-1-(5-phospho-D-ribosyl)imidazole-4-carboxamide in the cytosol. IMP Cyclohydrolase (EC 2.1.2.3, 3.5.4.10), encoded by 762962.3.995_12.peg.
- L-glutamine + H2O + 5-Phospho-alpha-D-ribose 1-diphosphate → L-glutamate + Diphosphate + 5-Phospho-beta-D-ribosylamine in the cytosol. Glutamine Phosphoribosyldiphosphate Amidotransferase (EC 2.4.2.14), encoded by 762962.3.998.peg.
- ATP + Glycine + 5-Phospho-beta-D-ribosylamine → ADP + N1-(5-Phospho-D-ribosyl)glycinamide + H+ + phosphate in the cytosol. phosphoribosylglycinamide synthetase (EC 6.3.4.13), encoded by 762962.3.994.peg.
- 10-Formyltetrahydrofolate + N1-(5-Phospho-D-ribosyl)glycinamide → N2-Formyl-N1-(5-phospho-D-ribosyl)glycinamide + H+ + 5,6,7,8-Tetrahydrofolate in the cytosol. phosphoribosylglycinamide formyltransferase, irreversible (EC 2.1.2.2), encoded by 762962.3.996_3.peg.
- ATP + N2-Formyl-N1-(5-phospho-D-ribosyl)glycinamide + L-glutamine + H2O → ADP + 2-(Formamido)-N1-(5-phospho-D-ribosyl)acetamidine + L-glutamate + H+ + phosphate in the cytosol. Phosphoribosylformylglycinamidine Synthase (EC 6.3.5.3), encoded by 762962.3.1000_6.peg or 762962.3.1001_7.peg or 762962.3.999_5.peg.
- ATP + 2-(Formamido)-N1-(5-phospho-D-ribosyl)acetamidine → ADP + 5-amino-1-(5-phospho-D-ribosyl)imidazole + 2 H+ + phosphate in the cytosol. phosphoribosylaminoimidazole synthase (EC 6.3.3.1), encoded by 762962.3.997_8.peg.
- 5-amino-1-(5-phospho-D-ribosyl)imidazole + ATP + Bicarbonate → 5-amino-1-(5-phospho-D-ribosyl)imidazole-4-carboxylate + ADP + H+ + phosphate in the cytosol. Phosphoribosylaminoimidazole carboxylase (EC 4.1.1.21), encoded by 762962.3.1003_9.peg.
- 5-amino-1-(5-phospho-D-ribosyl)imidazole-4-carboxylate + L-aspartate + ATP → (S)-2-[5-Amino-1-(5-phospho-D-ribosyl)imidazole-4-carboxamido]succinate + ADP + H+ + phosphate in the cytosol. phosphoribosylaminoimidazolesuccinocarboxamide synthase (EC 6.3.2.6), encoded by 762962.3.1002_10.peg.